Folate biosynthesis in Yarrowia lipolytica
Subsystem of v4.1.2 (Halion1/dFBA-Y.lipo), a genome-scale metabolic model of Yarrowia lipolytica. It holds 12 reactions and 8 genes.

1. 4-amino-4-deoxychorismate synthase, EC 2.6.1.85
   chorismate + L-glutamine => 4-amino-4-deoxychorismate + L-glutamate  (cytoplasm)
   Genes: YALI0A05379g
   Note: Reaction included due to orthology with S. cerevisiae gene, added by getModelFromHomology

2. dihydrofolate synthase, EC 6.3.2.12
   7,8-dihydropteroate + ATP + L-glutamate => ADP + dihydrofolic acid + H+ + phosphate  (cytoplasm)
   Genes: YALI0A10032g
   Evidence: PMID 11731153
   Note: Reaction included due to orthology with S. cerevisiae gene, added by getModelFromHomology

3. dihydrofolate reductase, EC 1.5.1.3
   dihydrofolic acid + H+ + NADPH => NADP(+) + THF  (cytoplasm)
   Genes: YALI0C12771g
   Note: Reaction included due to orthology with S. cerevisiae gene, added by getModelFromHomology

4. tetrahydrofolate:L-glutamate gamma-ligase (ADP-forming), EC 6.3.2.17
   ATP + L-glutamate + THF <=> 5,6,7,8-tetrahydrofolyl-L-glutamic acid + ADP + H+ + phosphate  (cytoplasm)
   Genes: YALI0A10032g or YALI0E24497g
   Evidence: PMID 10799479, 21190580

5. dihydrofolate reductase, EC 1.5.1.3
   dihydrofolic acid + H+ + NADPH => NADP(+) + THF  (mitochondrion)
   Genes: YALI0C12771g
   Note: Reaction included due to orthology with S. cerevisiae gene, added by getModelFromHomology

6. dihydroneopterin aldolase, EC 2.5.1.15, 2.7.6.3, 4.1.2.25
   7,8-dihydroneopterin => 2-amino-6-(hydroxymethyl)-7,8-dihydropteridin-4-ol + glycolaldehyde  (mitochondrion)
   Genes: YALI0A02541g
   Note: Reaction included due to orthology with S. cerevisiae gene, added by getModelFromHomology

7. 2-amino-4-hydroxy-6-hydroxymethyldihydropteridine diphosphokinase, EC 2.5.1.15, 2.7.6.3, 4.1.2.25
   2-amino-6-(hydroxymethyl)-7,8-dihydropteridin-4-ol + ATP => (2-amino-4-hydroxy-7,8-dihydropteridin-6-yl)methyl trihydrogen diphosphate + AMP + H+  (mitochondrion)
   Genes: YALI0A02541g
   Note: Reaction included due to orthology with S. cerevisiae gene, added by getModelFromHomology

8. dihydropteroate synthase, EC 2.5.1.15, 2.7.6.3, 4.1.2.25
   (2-amino-4-hydroxy-7,8-dihydropteridin-6-yl)methyl trihydrogen diphosphate + 4-aminobenzoate => 7,8-dihydropteroate + diphosphate  (mitochondrion)
   Genes: YALI0A02541g
   Note: Reaction included due to orthology with S. cerevisiae gene, added by getModelFromHomology

9. dihydropteroate synthase, EC 2.5.1.15, 2.7.6.3, 4.1.2.25
   2-amino-6-(hydroxymethyl)-7,8-dihydropteridin-4-ol + 4-aminobenzoate => 7,8-dihydropteroate + H2O  (mitochondrion)
   Genes: YALI0A02541g
   Note: Reaction included due to orthology with S. cerevisiae gene, added by getModelFromHomology

10. GTP cyclohydrolase I, EC 3.5.4.16
   GTP + H2O => 7,8-dihydroneopterin 3'-triphosphate + formate + H+  (cytoplasm)
   Genes: YALI0A10310g
   Note: Reaction included due to orthology and bidirectional BLAST with S. cerevisiae gene, added by getModelFromHomology

11. alkaline phosphatase (dihydroneopterin), EC 3.1.3.1, 3.1.3.54, 3.1.7.6
   7,8-dihydroneopterin 3'-triphosphate + 3 H2O => 7,8-dihydroneopterin + 2 H+ + 3 phosphate  (cytoplasm)
   Genes: YALI0F16709g
   Note: Reaction included due to orthology and bidirectional BLAST with S. cerevisiae gene, added by getModelFromHomology

12. GTP cyclohydrolase II, EC 3.5.4.25
   GTP + 3 H2O => 2,5-diamino-4-hydroxy-6-(5-phosphoribosylamino)pyrimidine + diphosphate + formate + 2 H+  (cytoplasm)
   Genes: YALI0E02288g
   Note: Reaction included due to orthology and bidirectional BLAST with S. cerevisiae gene, added by getModelFromHomology

Genes: YALI0A02541g, YALI0A05379g, YALI0F16709g, YALI0C12771g, YALI0A10032g, YALI0A10310g, YALI0E02288g, YALI0E24497g